Path2Models BMID000000142766: Riboflavin metabolism
Organism: Pseudomonas fluorescens A506
12 reactions and 9 genes.
The model assigns no subsystems; reactions are grouped by the KEGG pathway of their KEGG reaction, so a group may be only a fragment of its pathway. Arrows are two-way because the pipeline did not curate directions.

1. ATP:FMN adenylyltransferase, EC 2.7.7.2
   H(+) + ATP + flavin mononucleotide ⇌ diphosphate(3-) + FAD  (intracellular)
   Genes: PflA506_0755
   KEGG R00161

2. GTP 7,8-8,9-dihydrolase (diphosphate-forming), EC 3.5.4.25
   3 H2O + GTP ⇌ 2 H(+) + diphosphate(3-) + formate + 2,5-diamino-4-hydroxy-6-(5-phosphonatoribosylamino)pyrimidine(3-)  (intracellular)
   Genes: PflA506_4762 or PflA506_4767
   KEGG R00425

3. 2,5-Diamino-6-hydroxy-4-(5-phosphoribosylamino)-pyrimidine 2-aminohydrolase, EC 3.5.4.26
   H(+) + H2O + 2,5-diamino-4-hydroxy-6-(5-phosphonatoribosylamino)pyrimidine(3-) ⇌ NH4(+) + 5-amino-6-(5-phospho-D-ribosylamino)uracil  (intracellular)
   Genes: PflA506_4769
   KEGG R03459

4. 5-amino-6-(5-phosphoribitylamino)uracil:NADP+ 1'-oxidoreductase, EC 1.1.1.193
   H(+) + 5-amino-6-(5-phospho-D-ribosylamino)uracil + NADPH ⇌ 5-amino-6-(5-phospho-D-ribitylamino)uracil + NADP(+)  (intracellular)
   Genes: PflA506_4769
   KEGG R03458

5. FMNH2:NADP+ oxidoreductase, EC 1.5.1.-, 1.5.1.29, 1.5.1.38, 1.5.1.39
   2 H(+) + flavin mononucleotide + NADPH ⇌ FMNH2 + NADP(+)  (intracellular)
   Genes: PflA506_5150
   KEGG R05706

6. R09083, EC 1.14.99.40
   5,6-dimethylbenzimidazole + H2O + D-erythrose 4-phosphate(2-) ⇌ FMNH2 + dioxygen  (intracellular)
   Genes: PflA506_3794
   KEGG R09083

7. FMNH2:NAD+ oxidoreductase, EC 1.5.1.-, 1.5.1.29, 1.5.1.39, 1.5.1.41, 1.5.1.42
   2 H(+) + NADH(2-) + flavin mononucleotide ⇌ FMNH2 + NAD(+)  (intracellular)
   Genes: PflA506_5150
   KEGG R05705

8. D-ribulose 5-phosphate formate-lyase (L-3,4-dihydroxybutan-2-one 4-phosphate-forming), EC 4.1.99.12
   H(+) + 1-deoxy-L-glycero-tetrulose 4-phosphate + formate ⇌ D-ribulose 5-phosphate(2-)  (intracellular)
   Genes: PflA506_4767
   KEGG R07281

9. ATP:riboflavin 5'-phosphotransferase, EC 2.7.1.26
   H(+) + flavin mononucleotide + ADP ⇌ riboflavin + ATP  (intracellular)
   Genes: PflA506_0755
   KEGG R00549

10. 6,7-Dimethyl-8-(1-D-ribityl)lumazine:6,7-dimethyl-8-(1-D-ribityl)lumazine 2,3-butanediyltransferase, EC 2.5.1.9
   H(+) + riboflavin + 5-amino-6-(D-ribitylamino)uracil ⇌ H(+) + 2 6,7-dimethyl-8-(1-D-ribityl)lumazine  (intracellular)
   Genes: PflA506_4768
   KEGG R00066

11. 5-amino-6-(D-ribitylamino)uracil butanedionetransferase, EC 2.5.1.78, 2.5.1.9
   H(+) + 6,7-dimethyl-8-(1-D-ribityl)lumazine + 2 H2O + phosphate ⇌ H(+) + 1-deoxy-L-glycero-tetrulose 4-phosphate + 5-amino-6-(D-ribitylamino)uracil  (intracellular)
   Genes: PflA506_4064 or PflA506_4766
   KEGG R04457

12. CTP:riboflavin 5'-phosphotransferase, EC 2.7.1.161
   H(+) + CDP + flavin mononucleotide ⇌ riboflavin + CTP(3-)  (intracellular)
   Genes: PflA506_0755
   KEGG R08574